One subsystem of JX_bin_27_pep (JianfengLiu1/Biohydrogen_GEMs_iMeta), a genome-scale metabolic model of an organism or community that the file does not name: 28 reactions and 5 genes.
The model file names no subsystems; reactions are grouped by the subsystem or pathway that their identifiers have in BiGG, VMH, KEGG or MetaCyc, so a group may be only a fragment of its pathway.

reaction | equation | compartment | EC | gene rule | PMID
O3-Acetyl-L-serine acetate-lyase (adding hydrogen sulfide) | O-Acetyl-L-serine + Reduced thioredoxin + Thiosulfate => Acetate + L-Cysteine + Sulfite + Oxidized thioredoxin + H+ | cytosol | - | JX_bin_27_GM001441 | -
Gly-Cys aminopeptidase | Gly-Cys + H2O <=> L-Cysteine + Glycine + H+ | cytosol | - | JX_bin_27_GM001180 | -
Aminopeptidase | Gly asn L + H2O <=> L-Asparagine + Glycine | cytosol | - | JX_bin_27_GM001180 | -
Aminopeptidase | Gly asp L + H2O <=> L-Aspartate + Glycine | cytosol | - | JX_bin_27_GM001180 | -
Aminopeptidase | Ala L asp L + H2O <=> L-Alanine + L-Aspartate | cytosol | - | JX_bin_27_GM001180 | -
Aminopeptidase | Ala-Gln + H2O <=> L-Alanine + L-Glutamine | cytosol | - | JX_bin_27_GM001180 | -
Aminopeptidase | H2O + H+ + Met L ala L C8H16N2O3S <=> L-Alanine + L-Methionine | cytosol | - | JX_bin_27_GM001180 | -
Aminopeptidase | Ala-L-Thr-L + H2O <=> L-Alanine + L-Threonine | cytosol | - | JX_bin_27_GM001180 | -
Aminopeptidase | L-alanylglycine + H2O <=> L-Alanine + Glycine | cytosol | - | JX_bin_27_GM001180 | -
Aminopeptidase | Ala L glu L + H2O <=> L-Alanine + L-Glutamate | cytosol | - | JX_bin_27_GM001180 | -
Aminopeptidase | Ala-Leu + H2O <=> L-Alanine + L-Leucine | cytosol | - | JX_bin_27_GM001180 | -
Aminopeptidase | Ala-His + H2O <=> L-Alanine + L-Histidine | cytosol | - | JX_bin_27_GM001180 | -
Gly-Leu aminopeptidase | Gly-Leu + H2O <=> Glycine + L-Leucine + H+ | cytosol | - | JX_bin_27_GM001180 | -
Aminopeptidase | Gly-Gln + H2O <=> L-Glutamine + Glycine | cytosol | - | JX_bin_27_GM001180 | -
Pyridoxal-5-phosphate synthase | Glyceraldehyde 3-phosphate + L-Glutamine + Alpha-D-Ribose 5-phosphate => L-Glutamate + 3 H2O + H+ + Phosphate + Pyridoxal 5'-phosphate | cytosol | - | JX_bin_27_GM001591 | -
Aminopeptidase | Gly glu L + H2O <=> L-Glutamate + Glycine | cytosol | - | JX_bin_27_GM001180 | -
Ornithine transacetylase | N2-Acetyl-L-ornithine + L-Glutamate <=> N-Acetyl-L-glutamate + Ornithine | cytosol | 2.3.1.35 | JX_bin_27_GM000845 | -
Aminopeptidase | Gly-Met + H2O <=> Glycine + L-Methionine | cytosol | - | JX_bin_27_GM001180 | -
Gly-Phe aminopeptidase | Gly-Phe + H2O <=> Glycine + L-Phenylalanine + H+ | cytosol | - | JX_bin_27_GM001180 | -
Gly-Try aminopeptidase | Gly-Tyr + H2O <=> Glycine + L-Tyrosine + H+ | cytosol | - | JX_bin_27_GM001180 | -
Pyridoxal-5-phosphate synthase | Glyceraldehyde 3-phosphate + L-Glutamine + D-Ribulose 5-phosphate => L-Glutamate + 3 H2O + H+ + Phosphate + Pyridoxal 5'-phosphate | cytosol | - | JX_bin_27_GM001591 | -
Aminopeptidase | Gly pro L C7H12N2O3 + H2O => Glycine + H+ + L-Proline | cytosol | - | JX_bin_27_GM001180 | -
Aminopeptidase | H2O + Proline-histidine-glutamine tripeptide => L-Glutamate + L-Histidine + L-Proline | cytosol | - | JX_bin_27_GM001180 | -
Aminopeptidase | H2O + Lysine-glutamine-glycine tripeptide => L-Glutamate + Glycine + L-Lysine | cytosol | - | JX_bin_27_GM001180 | -
Aminopeptidase | Glycine-glycine-glutamine tripeptide + H2O => L-Glutamine + 2 Glycine | cytosol | - | JX_bin_27_GM001180 | -
Aminopeptidase | H2O + Serine-glutamine-glycine tripeptide => L-Glutamate + Glycine + L-Serine | cytosol | - | JX_bin_27_GM001180 | -
Chorismate synthase | 5-O-(1-Carboxyvinyl)-3-phosphoshikimate => Chorismate + Phosphate | cytosol | - | - | -
Phosphoserine phosphatase (L-serine) | H2O + O-Phospho-L-serine => Phosphate + L-Serine | cytosol | - | JX_bin_27_GM001483 | -

Subsystem: Amino Acid Metabolism